Pathway: Novobiocin biosynthesis - Campylobacter jejuni subsp. jejuni PT14
KEGG pathway cjp00401
Organism: Campylobacter jejuni subsp. jejuni PT14 (Prokaryotes > Bacteria > Campylobacterota > Campylobacter)
Derived from the reference map by orthology, which does not show that the pathway is active here.
Class: Metabolism > Biosynthesis of other secondary metabolites

## Reactions
- L-Tyrosine <=> 3-(4-Hydroxyphenyl)pyruvate. L-Tyrosine + 2-Oxoglutarate <=> 3-(4-Hydroxyphenyl)pyruvate + L-Glutamate (R00734, EC 2.6.1.1, 2.6.1.9). Catalysed by aspartate aminotransferase: A911_03690; histidinol-phosphate aminotransferase: A911_01530.
- Prephenate => 3-(4-Hydroxyphenyl)pyruvate. Prephenate + NAD+ <=> 3-(4-Hydroxyphenyl)pyruvate + CO2 + NADH + H+ (R01728, EC 1.3.1.12). Catalysed by prephenate dehydrogenase: A911_00625.
